One subsystem of Path2Models BMID000000140784, a genome-scale metabolic model of Bacillus clausii (strain KSM-K16): 12 reactions and 21 genes.
The model assigns no subsystems; reactions are grouped by the KEGG pathway of their KEGG reaction, so a group may be only a fragment of its pathway. Arrows are two-way because the pipeline did not curate directions.

reaction | equation | compartment | EC | gene rule | PMID
Thiamin hydrolase | H2O + Thiamine <-> H(+) + 4-amino-5-hydroxymethyl-2-methylpyrimidine + 5-(2-hydroxyethyl)-4-methylthiazole | intracellular | 3.5.99.2 | ABC0669 or ABC0756 | -
ATP:4-amino-5-hydroxymethyl-2-methylpyrimidine 5-phosphotransferase | H(+) + ADP + 4-amino-2-methyl-5-phosphonatomethylpyrimidine(2-) <-> ATP + 4-amino-5-hydroxymethyl-2-methylpyrimidine | intracellular | 2.7.1.49 | ABC1627 or ABC1737 or MetaCyc_GHMP_1690_MONOMER | -
ATP:4-methyl-5-(2-hydroxyethyl)-thiazole 2-phosphotransferase | H(+) + ADP + 4-methyl-5-(2-phosphonatooxyethyl)thiazole(2-) <-> ATP + 5-(2-hydroxyethyl)-4-methylthiazole | intracellular | 2.7.1.50 | ABC2912 or MetaCyc_GHMP_2994_MONOMER | -
glycine oxidase | 2-iminoacetate <-> glycine | intracellular | 1.4.3.19 | ABC1736 | -
L-cysteine:[ThiI] sulfurtransferase | L-cysteine zwitterion + [Enzyme]-cysteine <-> L-alanine zwitterion + [Enzyme]-S-sulfanylcysteine | intracellular | 2.8.1.7 | ABC1546 or ABC1585 or ABC2750 or ABC2976 | -
R07461 | [Enzyme]-S-sulfanylcysteine + C15813 <-> C15814 | intracellular | - | ABC2749 | -
ATP:4-amino-2-methyl-5-phosphomethylpyrimidine phosphotransferase | 2-Methyl-4-amino-5-hydroxymethylpyrimidine diphosphate + ADP <-> ATP + 4-amino-2-methyl-5-phosphonatomethylpyrimidine(2-) | intracellular | 2.7.4.7 | ABC1627 or ABC1737 or MetaCyc_GHMP_1690_MONOMER or MetaCyc_GHMP_1805_MONOMER or MetaCyc_GHMP_4012_MONOMER | -
2-methyl-4-amino-5-hydroxymethylpyrimidine-diphosphate:4-methyl-5-(2-phosphoethyl)-thiazole 2-methyl-4-aminopyridine-5-methenyltransferase | H(+) + 2-Methyl-4-amino-5-hydroxymethylpyrimidine diphosphate + 4-methyl-5-(2-phosphonatooxyethyl)thiazole(2-) <-> diphosphate(3-) + thiamine(1+) monophosphate(2-) | intracellular | 2.5.1.3 | ABC1733 or MetaCyc_GHMP_1801_MONOMER | -
ATP:thiamin-phosphate phosphotransferase | ATP + thiamine(1+) monophosphate(2-) <-> ADP + Thiamine diphosphate | intracellular | 2.7.4.16 | ABC0867 or MetaCyc_GHMP_914_MONOMER | -
Thiamin diphosphate phosphohydrolase | H2O + Thiamine diphosphate <-> H(+) + thiamine(1+) monophosphate(2-) + phosphate | intracellular | 3.6.1.15 | ABC0867 | -
1-Deoxy-D-xylulose-5-phosphate pyruvate-lyase (carboxylating) | H(+) + pyruvate + D-glyceraldehyde 3-phosphate <-> CO(2) + 1-deoxy-D-xylulose 5-phosphate(2-) | intracellular | 2.2.1.7 | ABC2462 or MetaCyc_GHMP_2532_MONOMER | -
2-(2-carboxy-4-methylthiazol-5-yl)ethyl phosphate isomerase | 2-(2-carboxy-4-methylthiazol-5-yl)ethyl phosphate <-> (R,Z)- 2-(2-carboxy-4-methylthiazol-5(2H)-ylidene)ethyl phosphate | intracellular | 5.3.99.10 | MetaCyc_GHMP_1801_MONOMER | -

Subsystem: Thiamine metabolism